Cardiolipin Biosynthesis CL(16:0/18:1(9Z)/22:6(4Z,7Z,10Z,13Z,16Z,19Z)/20:3(11Z,14Z,17Z)) (SMP0206333)

Organism: Homo sapiens
Category: Metabolite Pathway / Metabolic

Summary:
Cardiolipin (CL) is an important component of the inner mitochondrial membrane where it constitutes about 20% of the total lipid composition. It is essential for the optimal function of numerous enzymes that are involved in mitochondrial energy metabolism (Wikipedia). Cardiolipin biosynthesis occurs mainly in the mitochondria, but there also exists an alternative synthesis route for CDP-diacylglycerol that takes place in the endoplasmic reticulum. This second route may supplement this pathway. All membrane-localized enzymes are coloured dark green in the image. First, dihydroxyacetone phosphate (or glycerone phosphate) from glycolysis is used by the cytosolic enzyme glycerol-3-phosphate dehydrogenase [NAD(+)] to synthesize sn-glycerol 3-phosphate. Second, the mitochondrial outer membrane enzyme glycerol-3-phosphate acyltransferase esterifies an acyl-group to the sn-1 position of sn-glycerol 3-phosphate to form 1-acyl-sn-glycerol 3-phosphate (lysophosphatidic acid or LPA). Third, the enzyme 1-acyl-sn-glycerol-3-phosphate acyltransferase converts LPA into phosphatidic acid (PA or 1,2-diacyl-sn-glycerol 3-phosphate) by esterifying an acyl-group to the sn-2 position of the glycerol backbone. PA is then transferred to the inner mitochondrial membrane to continue cardiolipin synthesis. Fourth, magnesium-dependent phosphatidate cytidylyltransferase catalyzes the conversion of PA into CDP-diacylglycerol. Fifth, CDP-diacylglycerol--glycerol-3-phosphate 3-phosphatidyltransferase synthesizes phosphatidylglycerophosphate (PGP). Sixth, phosphatidylglycerophosphatase and protein-tyrosine phosphatase dephosphorylates PGP to form phosphatidylglycerol (PG). Last, cardiolipin synthase catalyzes the synthesis of cardiolipin by transferring a phosphatidyl group from a second CDP-diacylglycerol to PG. It requires a divalent metal cation cofactor.

Reactions among these elements:
1. Dihydroxyacetone phosphate + NADH => Glycerol 3-phosphate + NAD; catalysed by Glycerol-3-phosphate dehydrogenase [NAD(+)], cytoplasmic (GPD1)
2. LysoPA(16:0/0:0) + Oleoyl-CoA => PA(16:0/18:1(9Z)) + Coenzyme A; catalysed by 1-Acyl-sn-glycerol-3-phosphate acyltransferase epsilon (AGPAT5)
3. Cytidine triphosphate + PA(16:0/18:1(9Z)) => Pyrophosphate + CDP-DG(16:0/18:1(9Z)); catalysed by Phosphatidate cytidylyltransferase 2 (CDS2)
4. CDP-DG(16:0/18:1(9Z)) + Glycerol 3-phosphate => PGP(16:0/18:1(9Z)) + Cytidine monophosphate; catalysed by CDP-diacylglycerol--glycerol-3-phosphate 3-phosphatidyltransferase, mitochondrial (PGS1)

Proteins:
Glycerol-3-phosphate dehydrogenase [NAD(+)], cytoplasmic (GPD1, P21695); 1-Acyl-sn-glycerol-3-phosphate acyltransferase epsilon (AGPAT5, Q9NUQ2); Phosphatidate cytidylyltransferase 2 (CDS2, O95674); CDP-diacylglycerol--glycerol-3-phosphate 3-phosphatidyltransferase, mitochondrial (PGS1, Q32NB8); Phosphatidylglycerophosphatase and protein-tyrosine phosphatase 1 (PTPMT1, Q8WUK0); Cardiolipin synthase (CRLS1, Q9UJA2); Glycerol-3-phosphate acyltransferase

Genes in the diagram:
GPAM

Metabolites:
CDP-DG(16:0/18:1(9Z)); Coenzyme A; Cytidine monophosphate; Cytidine triphosphate; Dihydroxyacetone phosphate; Glycerol 3-phosphate; Hydrogen Ion; LysoPA(16:0/0:0); NAD; NADH; Oleoyl-CoA; PA(16:0/18:1(9Z)); PG(16:0/16:0); PGP(16:0/18:1(9Z)); Phosphate; Pyrophosphate; Water

References:
PMID 16678169, PMID 21173190, PMID 22409430, PMID 18238778, PMID 16460752, PMID 24549054, PMID 7772607, PMID 14702039, PMID 17974005